Cardiolipin Biosynthesis CL(14:0/i-17:0/i-22:0/a-25:0) (SMP0203974)

Organism: Homo sapiens
Category: Metabolite Pathway / Metabolic

Summary
Cardiolipin (CL) is an important component of the inner mitochondrial membrane where it constitutes about 20% of the total lipid composition. It is essential for the optimal function of numerous enzymes that are involved in mitochondrial energy metabolism (Wikipedia). Cardiolipin biosynthesis occurs mainly in the mitochondria, but there also exists an alternative synthesis route for CDP-diacylglycerol that takes place in the endoplasmic reticulum. This second route may supplement this pathway. All membrane-localized enzymes are coloured dark green in the image. First, dihydroxyacetone phosphate (or glycerone phosphate) from glycolysis is used by the cytosolic enzyme glycerol-3-phosphate dehydrogenase [NAD(+)] to synthesize sn-glycerol 3-phosphate. Second, the mitochondrial outer membrane enzyme glycerol-3-phosphate acyltransferase esterifies an acyl-group to the sn-1 position of sn-glycerol 3-phosphate to form 1-acyl-sn-glycerol 3-phosphate (lysophosphatidic acid or LPA). Third, the enzyme 1-acyl-sn-glycerol-3-phosphate acyltransferase converts LPA into phosphatidic acid (PA or 1,2-diacyl-sn-glycerol 3-phosphate) by esterifying an acyl-group to the sn-2 position of the glycerol backbone. PA is then transferred to the inner mitochondrial membrane to continue cardiolipin synthesis. Fourth, magnesium-dependent phosphatidate cytidylyltransferase catalyzes the conversion of PA into CDP-diacylglycerol. Fifth, CDP-diacylglycerol--glycerol-3-phosphate 3-phosphatidyltransferase synthesizes phosphatidylglycerophosphate (PGP). Sixth, phosphatidylglycerophosphatase and protein-tyrosine phosphatase dephosphorylates PGP to form phosphatidylglycerol (PG). Last, cardiolipin synthase catalyzes the synthesis of cardiolipin by transferring a phosphatidyl group from a second CDP-diacylglycerol to PG. It requires a divalent metal cation cofactor.

Reactions among these elements
1. Dihydroxyacetone phosphate + NADH => Glycerol 3-phosphate + NAD; enzyme: Glycerol-3-phosphate dehydrogenase [NAD(+)], cytoplasmic (GPD1)
2. Tetradecanoyl-CoA  + Glycerol 3-phosphate => Coenzyme A + LysoPA(14:0/0:0); enzyme: Glycerol-3-phosphate acyltransferase (GPAM), glycerol-3-phosphate acyltransferase

Proteins
Glycerol-3-phosphate dehydrogenase [NAD(+)], cytoplasmic (GPD1, P21695); 1-Acyl-sn-glycerol-3-phosphate acyltransferase epsilon (AGPAT5, Q9NUQ2); Phosphatidate cytidylyltransferase 2 (CDS2, O95674); CDP-diacylglycerol--glycerol-3-phosphate 3-phosphatidyltransferase, mitochondrial (PGS1, Q32NB8); Phosphatidylglycerophosphatase and protein-tyrosine phosphatase 1 (PTPMT1, Q8WUK0); Cardiolipin synthase (CRLS1, Q9UJA2); Glycerol-3-phosphate acyltransferase

Genes in the diagram
GPAM

Metabolites
CDP-DG(i-22:0/a-25:0); Coenzyme A; Cytidine monophosphate; Cytidine triphosphate; Dihydroxyacetone phosphate; Glycerol 3-phosphate; Hydrogen Ion; Isoheptadecanoyl-CoA; LysoPA(14:0/0:0); NAD; NADH; PA(14:0/i-17:0); PG(16:0/16:0); Phosphate; Pyrophosphate; Tetradecanoyl-CoA ; Water

References
PMID 16678169, PMID 21173190, PMID 22409430, PMID 16460752, PMID 24549054, PMID 7772607, PMID 14702039, PMID 17974005